protein (wtscott31/megasphaera-mjr8396c-gem): L-tyrosine degradation I
Organism: Bifidobacterium adolescentis
13 reactions and 3 genes.

- H2O + Fumarylacetoacetate => H+ + Fumarate + Acetoacetate in the cytosol. 4-fumarylacetoacetate fumarylhydrolase (EC 3.7.1.2), encoded by WP_038445108.1.
- L-Tyrosine + 4-methylthio 2-oxobutyrate <=> L-Methionine + p-hydroxyphenylpyruvate in the cytosol. methionine aminotransferase (EC 2.6.1.1, 2.6.1.57, 2.6.1.5, 2.6.1.27), encoded by WP_038443973.1 or WP_173401851.1.
- L-Glutamate + 4-methylthio 2-oxobutyrate <=> 2-Oxoglutarate + L-Methionine in the cytosol. 2-keto-4-methylthiobutyrate transamination (EC 2.6.1.1, 2.6.1.57, 2.6.1.27), encoded by WP_038443973.1 or WP_173401851.1.
- 2-Oxoglutarate + L-Aspartate <=> L-Glutamate + Oxaloacetate in the cytosol. L-Aspartate:2-oxoglutarate aminotransferase (EC 2.6.1.1, 2.6.1.57, 2.6.1.27), encoded by WP_038443973.1 or WP_173401851.1.
- 2-Oxoglutarate + L-Tryptophan <=> L-Glutamate + Indolepyruvate in the cytosol. L-Tryptophan:2-oxoglutarate aminotransferase (EC 2.6.1.1, 2.6.1.57, 2.6.1.27), encoded by WP_038443973.1 or WP_173401851.1.
- 2-Oxoglutarate + L-Phenylalanine <=> L-Glutamate + Phenylpyruvate in the cytosol. L-Phenylalanine:2-oxoglutarate aminotransferase (EC 2.6.1.1, 2.6.1.57, 2.6.1.27), encoded by WP_038443973.1 or WP_173401851.1.
- 2-Oxoglutarate + L-Tyrosine <=> L-Glutamate + p-hydroxyphenylpyruvate in the cytosol. L-Tyrosine:2-oxoglutarate aminotransferase (EC 2.6.1.1, 2.6.1.57, 2.6.1.27), encoded by WP_038443973.1 or WP_173401851.1.
- 2-Oxoglutarate + L-Cysteine <=> L-Glutamate + Mercaptopyruvate in the cytosol. L-Cysteine:2-oxoglutarate aminotransferase (EC 2.6.1.1, 2.6.1.57, 2.6.1.27), encoded by WP_038443973.1 or WP_173401851.1.
- 2-Oxoglutarate + L-Cysteate <=> L-Glutamate + 3-Sulfopyruvate in the cytosol. L-Cysteate:2-oxoglutarate aminotransferase (EC 2.6.1.1, 2.6.1.57, 2.6.1.27), encoded by WP_038443973.1 or WP_173401851.1.
- 2-Oxoglutarate + 3-Sulfinoalanine <=> L-Glutamate + 3-Sulfinopyruvate in the cytosol. 3-Sulfino-L-alanine:2-oxoglutarate aminotransferase (EC 2.6.1.1, 2.6.1.57, 2.6.1.27), encoded by WP_038443973.1 or WP_173401851.1.
- 2-Oxoglutarate + 5-Hydroxy-L-tryptophan <=> L-Glutamate + 5-Hydroxyindolepyruvate in the cytosol. 5-Hydroxy-L-tryptophan:2-oxoglutarate aminotransferase (EC 2.6.1.1, 2.6.1.57, 2.6.1.27), encoded by WP_038443973.1 or WP_173401851.1.
- 2-Oxoglutarate + (2S,4R)-2-amino-4-hydroxypentanedioate <=> L-Glutamate + (2R)-2-hydroxy-4-oxopentanedioate in the cytosol. L-erythro-4-Hydroxyglutamate:2-oxoglutarate aminotransferase (EC 2.6.1.1, 2.6.1.57, 2.6.1.27), encoded by WP_038443973.1 or WP_173401851.1.
- Oxaloacetate + Pretyrosine <=> L-Aspartate + Prephenate in the cytosol. L-arogenate:2-oxoglutarate aminotransferase (EC 2.6.1.1, 2.6.1.57, 2.6.1.27), encoded by WP_038443973.1 or WP_173401851.1.

Genes: WP_038443973.1, WP_173401851.1, WP_038445108.1